Sphingolipid metabolism - Paenibacillus mucilaginosus 3016
KEGG pathway pmq00600
Organism: Paenibacillus mucilaginosus 3016 (Prokaryotes > Bacteria > Bacilli > Paenibacillus)
Genes are placed on KEGG's reference pathway by orthology. The organism may not use every step.
Class: Metabolism > Lipid metabolism

## Reactions
* Digalactosylceramide => Galactosylceramide. Digalactosylceramide + H2O <=> Galactosylceramide + D-Galactose (R04019, EC 3.2.1.22). Catalysed by alpha-galactosidase: PM3016_1859; alpha-galactosidase: PM3016_4088, PM3016_5955.
* Lactosylceramide => Glucosylceramide. Lactosylceramide + H2O <=> Glucosylceramide + D-Galactose (R03355, EC 3.2.1.23). Catalysed by beta-galactosidase: PM3016_2017, PM3016_2361, PM3016_3377, PM3016_3603, PM3016_4179.
* Gangliotriaosylceramide-II3 sulfate => Lactosylceramide sulfate. Gangliotriaosylceramide-II3 sulfate + H2O <=> Lactosylceramide sulfate + N-Acetyl-D-galactosamine (R12963, EC 3.2.1.52). Catalysed by hexosaminidase: PM3016_3438.
* Globoside => alpha-D-Galactosyl-(1->4)-beta-D-galactosyl-(1->4)-beta-D-glucosyl-(1<->1)-ceramide. alpha-D-Galactosyl-(1->4)-beta-D-galactosyl-(1->4)-beta-D-glucosyl-(1<->1)-ceramide + N-Acetyl-D-galactosamine <=> Globoside + H2O (R04184, EC 3.2.1.52). Catalysed by hexosaminidase: PM3016_3438.
* alpha-D-Galactosyl-(1->4)-beta-D-galactosyl-(1->4)-beta-D-glucosyl-(1<->1)-ceramide => Lactosylceramide. alpha-D-Galactosyl-(1->4)-beta-D-galactosyl-(1->4)-beta-D-glucosyl-(1<->1)-ceramide + H2O <=> D-Galactose + Lactosylceramide (R03618, EC 3.2.1.22). Catalysed by alpha-galactosidase: PM3016_1859; alpha-galactosidase: PM3016_4088, PM3016_5955.
* N-Acetyl-D-galactosaminyl-(N-acetylneuraminyl)-D-galactosyl-D-glucosylceramide => GM3. N-Acetyl-D-galactosaminyl-(N-acetylneuraminyl)-D-galactosyl-D-glucosylceramide + H2O <=> GM3 + N-Acetyl-D-galactosamine (R04586, EC 3.2.1.52). Catalysed by hexosaminidase: PM3016_3438.
* GA2 => Lactosylceramide. GA2 + H2O <=> Lactosylceramide + N-Acetyl-D-galactosamine (R03492, EC 3.2.1.52). Catalysed by hexosaminidase: PM3016_3438.
